AraGEM2010_copy (LucianaMartins26/DielModels): Galactose metabolism
Organism: Arabidopsis thaliana
34 reactions and 20 genes.
The model file names no subsystems; reactions are grouped by the subsystem or pathway that their identifiers have in BiGG, VMH, KEGG or MetaCyc, so a group may be only a fragment of its pathway.

1. UDP-glucose 4-epimerase / UDP-galactose 4-epimerase / Galactowaldenase (R00291_c_Day)
   UDP-glucose <=> UDP-D-galactose  (c_Day)
   Genes: UGE1 or MUR4 or UGE3 or RHD1 or MEE25 or UGE2

2. galactose-1-phosphate uridyl transferase-related protein (R00502_c_Day)
   UTP_c + alpha-D-Galactose 1-phosphate <=> Pyrophosphate_c + UDP-D-galactose  (c_Day)
   Genes: AT5G18200

3. alpha-galactosidase, putative / melibiase, putative / alpha-D-galactoside galactohydrolase, putative (R01104_c_Day)
   3-beta-D-Galactosyl-sn-glycerol + H2O_c <=> D-Galactose + Glycerol  (c_Day)
   Genes: AT3G56310

4. galactokinase (GAL1) (R01092_c_Day)
   ATP_c + D-Galactose <=> ADP_c + alpha-D-Galactose 1-phosphate  (c_Day)
   Genes: GALK or GalAK

5. alpha-galactosidase, putative / melibiase, putative / alpha-D-galactoside galactohydrolase, putative (R01329_c_Day)
   Epimelibiose + H2O_c <=> D-Galactose + D-Mannose  (c_Day)
   Genes: AT3G56310

6. alpha-galactosidase, putative / melibiase, putative / alpha-D-galactoside galactohydrolase, putative (R02926_c_Day)
   H2O_c + Melibiitol <=> D-Galactose + D-Sorbitol  (c_Day)
   Genes: AT3G56310

7. glycosyl hydrolase family 35 protein (R01105_c_Day)
   H2O_c => D-Galactose  (c_Day)
   Genes: BGAL2 or AT3G54440

8. glycosyl hydrolase family 35 protein (R01678_c_Day)
   H2O_c + Lactose => D-Galactose + alpha-D-Glucose_c  (c_Day)

9. UDP-glucose 4-epimerase / UDP-galactose 4-epimerase / Galactowaldenase (R00291_c_Night)
   UDP-glucose <=> UDP-D-galactose  (c_Night)
   Genes: UGE1 or MUR4 or UGE3 or RHD1 or MEE25 or UGE2

10. galactose-1-phosphate uridyl transferase-related protein (R00502_c_Night)
   UTP_c + alpha-D-Galactose 1-phosphate <=> Pyrophosphate_c + UDP-D-galactose  (c_Night)
   Genes: AT5G18200

11. alpha-galactosidase, putative / melibiase, putative / alpha-D-galactoside galactohydrolase, putative (R01104_c_Night)
   3-beta-D-Galactosyl-sn-glycerol + H2O_c <=> D-Galactose + Glycerol  (c_Night)
   Genes: AT3G56310

12. galactokinase (GAL1) (R01092_c_Night)
   ATP_c + D-Galactose <=> ADP_c + alpha-D-Galactose 1-phosphate  (c_Night)
   Genes: GALK or GalAK

13. alpha-galactosidase, putative / melibiase, putative / alpha-D-galactoside galactohydrolase, putative (R01329_c_Night)
   Epimelibiose + H2O_c <=> D-Galactose + D-Mannose  (c_Night)
   Genes: AT3G56310

14. alpha-galactosidase, putative / melibiase, putative / alpha-D-galactoside galactohydrolase, putative (R02926_c_Night)
   H2O_c + Melibiitol <=> D-Galactose + D-Sorbitol  (c_Night)
   Genes: AT3G56310

15. glycosyl hydrolase family 35 protein (R01105_c_Night)
   H2O_c => D-Galactose  (c_Night)
   Genes: BGAL2 or AT3G54440

16. glycosyl hydrolase family 35 protein (R01678_c_Night)
   H2O_c + Lactose => D-Galactose + alpha-D-Glucose_c  (c_Night)

17. alpha-xylosidase, putative (R00801_c_Day)
   H2O_c + Sucrose_c => D-Fructose + D-Glucose  (c_Day)
   Genes: AT3G45940 or AT5G11720 or RSW3

18. alpha-xylosidase, putative (R01101_c_Day)
   H2O_c + Melibiose => D-Galactose + D-Glucose  (c_Day)
   Genes: AT3G45940 or AT3G56310 or AT5G11720 or RSW3

19. alpha-galactosidase, putative / melibiase, putative / alpha-D-galactoside galactohydrolase, putative (R01103_c_Day)
   H2O_c + Raffinose => D-Galactose + Sucrose_c  (c_Day)
   Genes: AT3G56310

20. galactinol-raffinose galactosyltransferase, putative (R02411_c_Day)
   1-alpha-D-Galactosyl-myo-inositol + Sucrose_c => Raffinose + myo-Inositol  (c_Day)

21. beta-fructosidase (BFRUCT4) / beta-fructofuranosidase / invertase, vacuolar (R02410_c_Day)
   H2O_c + Raffinose => D-Fructose + Melibiose  (c_Day)
   Genes: ATBETAFRUCT4 or AT1G62660 or cwINV4 or ATBFRUCT1

22. glycosyl hydrolase family 36 (R03418_c_Day)
   1-alpha-D-Galactosyl-myo-inositol + Raffinose => Stachyose + myo-Inositol  (c_Day)
   Genes: SIP1

23. alpha-galactosidase, putative / melibiase, putative / alpha-D-galactoside galactohydrolase, putative (R03634_c_Day)
   H2O_c + Stachyose => D-Galactose + Raffinose  (c_Day)
   Genes: AT3G56310

24. beta-fructosidase (BFRUCT4) / beta-fructofuranosidase / invertase, vacuolar (R03635_c_Day)
   H2O_c + Stachyose => D-Fructose + D-Gal alpha 1->6D-Gal alpha 1->6D-Glucose  (c_Day)
   Genes: ATBETAFRUCT4 or AT1G62660 or cwINV4 or ATBFRUCT1

25. alpha-galactosidase, putative / melibiase, putative / alpha-D-galactoside galactohydrolase, putative (R05549_c_Day)
   D-Gal alpha 1->6D-Gal alpha 1->6D-Glucose + H2O_c => D-Galactose + Melibiose  (c_Day)
   Genes: AT3G56310

26. alpha-xylosidase, putative (R00801_c_Night)
   H2O_c + Sucrose_c => D-Fructose + D-Glucose  (c_Night)
   Genes: AT3G45940 or AT5G11720 or RSW3

27. alpha-xylosidase, putative (R01101_c_Night)
   H2O_c + Melibiose => D-Galactose + D-Glucose  (c_Night)
   Genes: AT3G45940 or AT3G56310 or AT5G11720 or RSW3

28. alpha-galactosidase, putative / melibiase, putative / alpha-D-galactoside galactohydrolase, putative (R01103_c_Night)
   H2O_c + Raffinose => D-Galactose + Sucrose_c  (c_Night)
   Genes: AT3G56310

29. galactinol-raffinose galactosyltransferase, putative (R02411_c_Night)
   1-alpha-D-Galactosyl-myo-inositol + Sucrose_c => Raffinose + myo-Inositol  (c_Night)

30. beta-fructosidase (BFRUCT4) / beta-fructofuranosidase / invertase, vacuolar (R02410_c_Night)
   H2O_c + Raffinose => D-Fructose + Melibiose  (c_Night)
   Genes: ATBETAFRUCT4 or AT1G62660 or cwINV4 or ATBFRUCT1

31. glycosyl hydrolase family 36 (R03418_c_Night)
   1-alpha-D-Galactosyl-myo-inositol + Raffinose => Stachyose + myo-Inositol  (c_Night)
   Genes: SIP1

32. alpha-galactosidase, putative / melibiase, putative / alpha-D-galactoside galactohydrolase, putative (R03634_c_Night)
   H2O_c + Stachyose => D-Galactose + Raffinose  (c_Night)
   Genes: AT3G56310

33. beta-fructosidase (BFRUCT4) / beta-fructofuranosidase / invertase, vacuolar (R03635_c_Night)
   H2O_c + Stachyose => D-Fructose + D-Gal alpha 1->6D-Gal alpha 1->6D-Glucose  (c_Night)
   Genes: ATBETAFRUCT4 or AT1G62660 or cwINV4 or ATBFRUCT1

34. alpha-galactosidase, putative / melibiase, putative / alpha-D-galactoside galactohydrolase, putative (R05549_c_Night)
   D-Gal alpha 1->6D-Gal alpha 1->6D-Glucose + H2O_c => D-Galactose + Melibiose  (c_Night)
   Genes: AT3G56310